Thiamine metabolism in Enterococcus faecalis B1874
Subsystem of AGORA2 Enterococcus faecalis B1874, a genome-scale metabolic model of Enterococcus faecalis B1874, version 2.01. It holds 9 reactions and 10 genes.

1. tRNA uracil 4-sulfurtransferase
   Adenylyl-[ThiS protein] + S-sulfanylcysteine-[IscS protein] + NADPH ⇌ AMP + HS-[IscS protein] + NADP+ + Thiocarboxy-[ThiS protein]  (cytosol)
   Genes: 1157353.3.2698_15.peg

2. thiazole phosphate synthesis
   ATP + L-cysteine + 1-deoxy-D-xylulose 5-phosphate + L-tyrosine → 4-Hydroxy-benzyl alcohol + 4-Methyl-5-(2-phosphoethyl)-thiazole + L-alanine + AMP + CO2 + H2O + H+ + Diphosphate  (cytosol)
   Genes: unknown genes and (S9O_RS14165 or S9O_RS16125) and unknown genes
   MetaNetX MNXR69971

3. thiamine-phosphate diphosphorylase, EC 2.5.1.3
   2-Methyl-4-amino-5-hydroxymethylpyrimidine diphosphate + 4-Methyl-5-(2-phosphoethyl)-thiazole + H+ → Diphosphate + Thiamin monophosphate  (cytosol)
   Genes: S9O_RS17080
   MetaNetX MNXR55960

4. Thiamine-phosphate diphosphorylase
   2-Methyl-4-amino-5-hydroxymethylpyrimidine diphosphate + 4-Methyl-5-[2-(phosphonooxy)ethyl]-1,3-thiazole-2-carboxylate + 2 H+ ⇌ CO2 + Diphosphate + Thiamin monophosphate  (cytosol)
   Genes: 1157353.3.2548_5.peg

5. Thiamin Pyrophosphokinase (Ec 2.7.6.2)
   ATP + Thiamin → AMP + H+ + Thiamine diphosphate  (cytosol)
   Genes: S9O_RS19040
   KEGG R00619; MetaNetX MNXR104886

6. thiaminase, EC 3.5.99.2
   H2O + Thiamin → 4-Amino-5-hydroxymethyl-2-methylpyrimidine + 4-Methyl-5-(2-hydroxyethyl)-thiazole + H+  (cytosol)
   Genes: S9O_RS17035
   MetaNetX MNXR5106

7. hydroxymethylpyrimidine kinase (ATP), EC 2.7.1.49
   4-Amino-5-hydroxymethyl-2-methylpyrimidine + ATP → 4-Amino-2-methyl-5-phosphomethylpyrimidine + ADP + H+  (cytosol)
   Genes: S9O_RS17075
   MetaNetX MNXR2985

8. phosphomethylpyrimidine kinase, EC 2.7.4.7
   4-Amino-2-methyl-5-phosphomethylpyrimidine + ATP → 2-Methyl-4-amino-5-hydroxymethylpyrimidine diphosphate + ADP  (cytosol)
   Genes: 1157353.3.2547_18.peg
   MetaNetX MNXR69768

9. hydroxyethylthiazole kinase, EC 2.7.1.50
   4-Methyl-5-(2-hydroxyethyl)-thiazole + ATP → 4-Methyl-5-(2-phosphoethyl)-thiazole + ADP + H+  (cytosol)
   Genes: S9O_RS17085
   MetaNetX MNXR2946